Lactobacillus plantarum WCFS1 (Tjmoutinho/Lactobacillus): Lysine biosynthesis
Organism: Lactiplantibacillus plantarum WCFS1
7 reactions and 4 genes.
The model file names no subsystems; reactions are grouped by the subsystem or pathway that their identifiers have in BiGG, VMH, KEGG or MetaCyc, so a group may be only a fragment of its pathway.

1. N6-Acetyl-LL-2,6-diaminoheptanedioate amidohydrolase, EC 3.5.1.47
   H2O + N-acetyl-LL-2,6-diaminopimelate ⇌ Acetate + LL-2,6-Diaminopimelate  (cytosol)
   Genes: 220668_._9_._peg_._1914

2. LL-2,6-Diaminoheptanedioate 2-epimerase, EC 5.1.1.7
   LL-2,6-Diaminopimelate ⇌ meso-2,6-Diaminopimelate  (cytosol)
   Genes: 220668_._9_._peg_._1847

3. meso-2,6-diaminoheptanedioate carboxy-lyase (L-lysine-forming), EC 4.1.1.20
   H+ + meso-2,6-Diaminopimelate ⇌ CO2 + L-Lysine  (cytosol)
   Genes: 220668_._9_._peg_._1447

4. UDP-N-acetylmuramoyl-L-alanyl-D-glutamate:(L)-meso-2,6-diaminoheptanedioate gamma-ligase (ADP-forming), EC 6.3.2.13
   ATP + meso-2,6-Diaminopimelate + UDP-N-acetylmuramoyl-L-alanyl-D-glutamate → ADP + Phosphate + H+ + UDP-N-acetylmuramoyl-L-alanyl-D-gamma-glutamyl-meso-2-6-diaminopimelate  (cytosol)

5. UDP-N-acetylmuramoyl-L-alanyl-D-glutamyl-meso-2,6-diaminoheptanedioate:D-alanyl-D-alanine ligase(ADP-forming), EC 6.3.2.10, 6.3.2.15
   ATP + Ala-Ala + UDP-N-acetylmuramoyl-L-alanyl-D-gamma-glutamyl-meso-2-6-diaminopimelate → ADP + Phosphate + H+ + UDP-N-acetylmuramoyl-L-alanyl-D-glutamyl-6-carboxy-L-lysyl-D-alanyl- D-alanine  (cytosol)

6. rxn03012, EC 3.5.99.-
   L-2-Amino-6-oxopimelate → H2O + H+ + tetrahydrodipicolinate  (cytosol)

7. Acetyl-CoA:L-2,3,4,5-tetrahydrodipicolinate N2-acetyltransferase, EC 2.3.1.89
   H2O + Acetyl-CoA + tetrahydrodipicolinate ⇌ CoA + L-2-Acetamido-6-oxopimelate  (cytosol)
   Genes: 220668_._9_._peg_._1915